KBase model GCF_000020385.1: Transport
Organism: Trichlorobacter lovleyi SZ
44 reactions and 29 genes.
The model file names no subsystems; reactions are grouped by the subsystem or pathway that their identifiers have in BiGG, VMH, KEGG or MetaCyc, so a group may be only a fragment of its pathway.

1. Transport of dicarboxylates, extracellular (rxn05561_c0), EC 2.A.56.-.-
   H+ [extracellular space] + Fumarate [extracellular space] ⇌ H+ [cytosol] + Fumarate [cytosol]
   Genes: GLOV_RS09040

2. Transport of succinate, extracellular (rxn05654_c0), EC 2.A.56.-.-
   Succinate [extracellular space] + H+ [extracellular space] ⇌ Succinate [cytosol] + H+ [cytosol]
   Genes: GLOV_RS09040

3. Lead (Pb+2) ABC transporter (rxn10344_c0)
   H2O [cytosol] + ATP [cytosol] + Pb [cytosol] → ADP [cytosol] + Phosphate [cytosol] + H+ [cytosol] + Pb [extracellular space]
   Genes: GLOV_RS14450

4. oligopeptide-transporting ATPase (rxn05542_c0), EC 3.6.3.23, 3.A.1.5.-
   H2O [cytosol] + ATP [cytosol] + L-alanylglycine [extracellular space] → ADP [cytosol] + Phosphate [cytosol] + H+ [cytosol] + L-alanylglycine [cytosol]
   Genes: GLOV_RS10005 or GLOV_RS10000 or (GLOV_RS18745 and GLOV_RS10395)

5. Dipeptide transport via ABC system (ala-thr) (rxn05545_c0), EC 3.A.1.5.-
   H2O [cytosol] + ATP [cytosol] + ala-L-Thr-L [extracellular space] → ADP [cytosol] + Phosphate [cytosol] + H+ [cytosol] + ala-L-Thr-L [cytosol]
   Genes: GLOV_RS10005 or GLOV_RS10000 or (GLOV_RS18745 and GLOV_RS10395)

6. phosphate ABC transporter permease protein (rxn11268_c0)
   PPi [cytosol] + H+ [cytosol] → PPi [extracellular space] + H+ [extracellular space]
   Genes: GLOV_RS02850

7. Dipeptide transport via ABC system (ala-glu) (rxn05541_c0), EC 3.A.1.5.-
   H2O [cytosol] + ATP [cytosol] + ala-L-glu-L [extracellular space] → ADP [cytosol] + Phosphate [cytosol] + H+ [cytosol] + ala-L-glu-L [cytosol]
   Genes: GLOV_RS10005 or GLOV_RS10000 or (GLOV_RS18745 and GLOV_RS10395)

8. oligopeptide-transporting ATPase (rxn05539_c0), EC 3.6.3.23, 3.A.1.5.-
   H2O [cytosol] + ATP [cytosol] + Cys-Gly [extracellular space] → ADP [cytosol] + Phosphate [cytosol] + H+ [cytosol] + Cys-Gly [cytosol]
   Genes: GLOV_RS10005 or GLOV_RS10000 or (GLOV_RS18745 and GLOV_RS10395)

9. Ammonia transport via diffusion (rxn05466_c0)
   NH3 [extracellular space] ⇌ NH3 [cytosol]
   Genes: GLOV_RS02815 and GLOV_RS02275

10. oligopeptide-transporting ATPase (rxn05535_c0), EC 3.6.3.23, 3.A.1.5.-
   H2O [cytosol] + ATP [cytosol] + Gly-Met [extracellular space] → ADP [cytosol] + Phosphate [cytosol] + H+ [cytosol] + Gly-Met [cytosol]
   Genes: GLOV_RS10005 or GLOV_RS10000 or (GLOV_RS18745 and GLOV_RS10395)

11. cytochrome oxidase bo3 (ubiquinol-8: 2.5 protons) (rxn10113_c0)
   0.5 O2 [cytosol] + 2.5 H+ [cytosol] + Ubiquinol-8 [cytosol] → H2O [cytosol] + 2.5 H+ [extracellular space] + Ubiquinone-8 [cytosol]
   Genes: (GLOV_RS05945 and GLOV_RS05940) or GLOV_RS10975 or GLOV_RS05885 or (GLOV_RS17345 and GLOV_RS17350)

12. oligopeptide-transporting ATPase (rxn05533_c0), EC 3.6.3.23, 3.A.1.5.-
   H2O [cytosol] + ATP [cytosol] + ala-L-asp-L [extracellular space] → ADP [cytosol] + Phosphate [cytosol] + H+ [cytosol] + ala-L-asp-L [cytosol]
   Genes: GLOV_RS10005 or GLOV_RS10000 or (GLOV_RS18745 and GLOV_RS10395)

13. Gly-Phe ABC transporters (rxn12850_c0), EC 3.A.1.5.-
   H2O [cytosol] + ATP [cytosol] + Gly-Phe [extracellular space] → ADP [cytosol] + Phosphate [cytosol] + H+ [cytosol] + Gly-Phe [cytosol]
   Genes: GLOV_RS10005 or GLOV_RS10000 or (GLOV_RS18745 and GLOV_RS10395)

14. Gly-Cys ABC transporters (rxn12848_c0), EC 3.A.1.5.-
   H2O [cytosol] + ATP [cytosol] + Gly-Cys [extracellular space] → ADP [cytosol] + Phosphate [cytosol] + H+ [cytosol] + Gly-Cys [cytosol]
   Genes: GLOV_RS10005 or GLOV_RS10000 or (GLOV_RS18745 and GLOV_RS10395)

15. oligopeptide-transporting ATPase (rxn05547_c0), EC 3.6.3.23, 3.A.1.5.-
   H2O [cytosol] + ATP [cytosol] + Gly-Gln [extracellular space] → ADP [cytosol] + Phosphate [cytosol] + H+ [cytosol] + Gly-Gln [cytosol]
   Genes: GLOV_RS10005 or GLOV_RS10000 or (GLOV_RS18745 and GLOV_RS10395)

16. ATP phosphohydrolase (vitamin B12-importing) (rxn05515_c0), EC 3.6.3.33
   H2O [cytosol] + ATP [cytosol] + Vitamin B12r [extracellular space] → ADP [cytosol] + Phosphate [cytosol] + H+ [cytosol] + Vitamin B12r [cytosol]
   Genes: GLOV_RS17595

17. Inorganic phosphate transporter (rxn05312_c0), EC 2.A.20.-.-
   Phosphate [cytosol] + H+ [cytosol] → Phosphate [extracellular space] + H+ [extracellular space]
   Genes: GLOV_RS02850

18. ZN2t4 (rxn05315_c0)
   Zn2+ [cytosol] + H+ [extracellular space] + K+ [extracellular space] ⇌ Zn2+ [extracellular space] + H+ [cytosol] + K+ [cytosol]
   Genes: GLOV_RS05860

19. Gly-Try ABC transporters (rxn12851_c0), EC 3.A.1.5.-
   H2O [cytosol] + ATP [cytosol] + Gly-Tyr [extracellular space] → ADP [cytosol] + Phosphate [cytosol] + H+ [cytosol] + Gly-Tyr [cytosol]
   Genes: GLOV_RS10005 or GLOV_RS10000 or (GLOV_RS18745 and GLOV_RS10395)

20. Proton sodium antiport (rxn05209_c0)
   H+ [cytosol] + Na+ [extracellular space] ⇌ H+ [extracellular space] + Na+ [cytosol]
   Genes: GLOV_RS04130 and GLOV_RS06855 and GLOV_RS09025

21. cobalt transport in/out via permease (no H+) (rxn10474_c0)
   Co2+ [cytosol] ⇌ Co2+ [extracellular space]
   Genes: GLOV_RS12485 and GLOV_RS13320

22. oligopeptide-transporting ATPase (rxn05544_c0), EC 3.6.3.23, 3.A.1.5.-
   H2O [cytosol] + ATP [cytosol] + Ala-Leu [extracellular space] → ADP [cytosol] + Phosphate [cytosol] + H+ [cytosol] + Ala-Leu [cytosol]
   Genes: GLOV_RS10005 or GLOV_RS10000 or (GLOV_RS18745 and GLOV_RS10395)

23. cadminum transport out via antiport (rxn05517_c0)
   H+ [extracellular space] + K+ [extracellular space] + Cd2+ [cytosol] ⇌ H+ [cytosol] + K+ [cytosol] + Cd2+ [extracellular space]
   Genes: GLOV_RS05860

24. oligopeptide-transporting ATPase (rxn05537_c0), EC 3.6.3.23
   H2O [cytosol] + ATP [cytosol] + gly-asp-L [extracellular space] → ADP [cytosol] + Phosphate [cytosol] + H+ [cytosol] + gly-asp-L [cytosol]
   Genes: GLOV_RS10005 or GLOV_RS10000 or (GLOV_RS18745 and GLOV_RS10395)

25. nitrate transport in via proton symport (rxn05627_c0)
   H+ [extracellular space] + Nitrate [extracellular space] ⇌ H+ [cytosol] + Nitrate [cytosol]
   Genes: GLOV_RS13150 and GLOV_RS00995 and GLOV_RS13155 and GLOV_RS01000

26. Hypoxanthine ion-coupled transport (rxn05201_c0)
   H+ [extracellular space] + HYXN [extracellular space] ⇌ H+ [cytosol] + HYXN [cytosol]
   Genes: GLOV_RS05085

27. Dipeptide transport via ABC system (gly-pro-L) (rxn05538_c0), EC 3.A.1.5.-
   H2O [cytosol] + ATP [cytosol] + gly-pro-L [extracellular space] → ADP [cytosol] + Phosphate [cytosol] + H+ [cytosol] + gly-pro-L [cytosol]
   Genes: GLOV_RS10005 or GLOV_RS10000 or (GLOV_RS18745 and GLOV_RS10395)

28. Gly-Leu ABC transporters (rxn12849_c0), EC 3.A.1.5.-
   H2O [cytosol] + ATP [cytosol] + Gly-Leu [extracellular space] → ADP [cytosol] + Phosphate [cytosol] + H+ [cytosol] + Gly-Leu [cytosol]
   Genes: GLOV_RS10005 or GLOV_RS10000 or (GLOV_RS18745 and GLOV_RS10395)

29. O2 transport via diffusion (rxn05468_c0)
   O2 [extracellular space] ⇌ O2 [cytosol]

30. Vitamin ABC transport (rxn05187_c0)
   H2O [cytosol] + ATP [cytosol] + Vitamin B12 [extracellular space] → ADP [cytosol] + Phosphate [cytosol] + H+ [cytosol] + Vitamin B12 [cytosol]
   Genes: GLOV_RS17595

31. Dipeptide transport via ABC system (gly-glu) (rxn05534_c0)
   H2O [cytosol] + ATP [cytosol] + gly-glu-L [extracellular space] → ADP [cytosol] + Phosphate [cytosol] + H+ [cytosol] + gly-glu-L [cytosol]
   Genes: GLOV_RS10005 or GLOV_RS10000 or (GLOV_RS18745 and GLOV_RS10395)

32. oligopeptide-transporting ATPase (rxn05540_c0), EC 3.6.3.23, 3.A.1.5.-
   H2O [cytosol] + ATP [cytosol] + Ala-Gln [extracellular space] → ADP [cytosol] + Phosphate [cytosol] + H+ [cytosol] + Ala-Gln [cytosol]
   Genes: GLOV_RS10005 or GLOV_RS10000 or (GLOV_RS18745 and GLOV_RS10395)

33. Uracil permease (rxn05197_c0), EC 2.A.40.-.-
   H+ [extracellular space] + Uracil [extracellular space] ⇌ H+ [cytosol] + Uracil [cytosol]
   Genes: GLOV_RS05310

34. Dipeptide transport via ABC system (met-ala) (rxn05536_c0), EC 3.A.1.5.-
   H2O [cytosol] + ATP [cytosol] + met-L-ala-L [extracellular space] → ADP [cytosol] + Phosphate [cytosol] + H+ [cytosol] + met-L-ala-L [cytosol]
   Genes: GLOV_RS10005 or GLOV_RS10000 or (GLOV_RS18745 and GLOV_RS10395)

35. Dipeptide transport via ABC system (gly-asn) (rxn05546_c0), EC 3.A.1.5.-
   H2O [cytosol] + ATP [cytosol] + gly-asn-L [extracellular space] → ADP [cytosol] + Phosphate [cytosol] + H+ [cytosol] + gly-asn-L [cytosol]
   Genes: GLOV_RS10005 or GLOV_RS10000 or (GLOV_RS18745 and GLOV_RS10395)

36. cytochrome-c reductase (menaquinol 7: 3 protons) (rxn10044_c0), EC 1.10.2.2
   H+ [cytosol] + 2 Cytochrome c3+ [cytosol] + mql7 [cytosol] ⇌ 3 H+ [extracellular space] + 2 Cytochrome c2+ [cytosol] + Menaquinone 7 [cytosol]
   Genes: GLOV_RS05880

37. oligopeptide-transporting ATPase (rxn05543_c0), EC 3.6.3.23, 3.A.1.5.-
   H2O [cytosol] + ATP [cytosol] + Ala-His [extracellular space] → ADP [cytosol] + Phosphate [cytosol] + H+ [cytosol] + Ala-His [cytosol]
   Genes: GLOV_RS10005 or GLOV_RS10000 or (GLOV_RS18745 and GLOV_RS10395)

38. CO2 transporter via diffusion (rxn05467_c0)
   CO2 [extracellular space] ⇌ CO2 [cytosol]

39. sulfate transport in via proton symport (rxn05651_c0), EC 2.A.53.-.-
   Sulfate [extracellular space] + H+ [extracellular space] → Sulfate [cytosol] + H+ [cytosol]

40. chlorideion transport out via diffusion (rxn10473_c0)
   Cl- [extracellular space] → Cl- [cytosol]

41. Copper transport via ABC system (rxn10481_c0)
   H2O [cytosol] + ATP [cytosol] + Cu2+ [extracellular space] → ADP [cytosol] + Phosphate [cytosol] + Cu2+ [cytosol] + H+ [cytosol]
   Genes: GLOV_RS14450

42. Copper-transporting ATPase (rxn05528_c0), EC 3.6.3.-, 3.6.3.4, 3.A.3.-.-
   H2O [cytosol] + ATP [cytosol] + Cu2+ [cytosol] → ADP [cytosol] + Phosphate [cytosol] + Cu2+ [extracellular space] + H+ [cytosol]
   Genes: GLOV_RS14450

43. Mg2+-importing ATPase (rxn10571_c0), EC 3.6.3.2, 7.2.2.m
   H2O [cytosol] + ATP [cytosol] + Mg [extracellular space] → ADP [cytosol] + Phosphate [cytosol] + H+ [cytosol] + Mg [cytosol]

44. magnesium transport in/out via permease (no H+) (rxn05616_c0), EC 1.A.35.-.-
   Mg [cytosol] ⇌ Mg [extracellular space]
   Genes: GLOV_RS12485 and GLOV_RS13320

Genes: GLOV_RS09040, GLOV_RS14450, GLOV_RS10005, GLOV_RS10000, GLOV_RS18745, GLOV_RS10395, GLOV_RS02850, GLOV_RS02815, GLOV_RS02275, GLOV_RS05945, GLOV_RS05940, GLOV_RS10975, GLOV_RS05885, GLOV_RS17345, GLOV_RS17350, GLOV_RS17595, GLOV_RS05860, GLOV_RS04130, GLOV_RS06855, GLOV_RS09025, GLOV_RS12485, GLOV_RS13320, GLOV_RS13150, GLOV_RS00995, GLOV_RS13155, GLOV_RS01000, GLOV_RS05085, GLOV_RS05310, GLOV_RS05880